# Microbial metabolism in diverse environments - Pseudomonas kurunegalensis (part 3 of 3)
KEGG pathway pkk01120
Organism: Pseudomonas kurunegalensis (Prokaryotes > Bacteria > other Gammaproteobacteria > Pseudomonas)
Genes are placed on KEGG's reference pathway by orthology. The organism may not use every step.

## Further reactions
* 2-Oxohept-3-enedioate <=> 2,4-Dihydroxyhept-2-enedioate. 2-Oxohept-3-enedioate + H2O <=> 2,4-Dihydroxyhept-2-enedioate (R04132, EC 4.2.1.-). Catalysed by 2-oxo-hept-3-ene-1,7-dioate hydratase: hpaH (QQ992_12745), hpaH (QQ992_17475), hpaH (QQ992_17635).
* 3-Hydroxypimeloyl-CoA <=> 3-Oxopimeloyl-CoA. 3-Hydroxypimeloyl-CoA + NAD+ <=> 3-Oxopimeloyl-CoA + NADH + H+ (R05305, EC 1.1.1.35). Catalysed by 3-hydroxyacyl-CoA dehydrogenase / enoyl-CoA hydratase / 3-hydroxybutyryl-CoA epimerase / enoyl-CoA isomerase: fadB.
* 3-Oxopimeloyl-CoA <=> Glutaryl-CoA. 3-Oxopimeloyl-CoA + CoA <=> Glutaryl-CoA + Acetyl-CoA (R05586, EC 2.3.1.16). Catalysed by acetyl-CoA acyltransferase: fadA.
* Xanthine <=> Urate. Xanthine + NAD+ + H2O <=> Urate + NADH + H+ (R02103, EC 1.17.1.4). Catalysed by xanthine dehydrogenase small subunit: xdhA (QQ992_19720); xanthine dehydrogenase large subunit: xdhB (QQ992_19725).
* 5-Hydroxyisourate <=> 5-Hydroxy-2-oxo-4-ureido-2,5-dihydro-1H-imidazole-5-carboxylate. 5-Hydroxyisourate + H2O <=> 5-Hydroxy-2-oxo-4-ureido-2,5-dihydro-1H-imidazole-5-carboxylate (R06601, EC 3.5.2.17). Catalysed by 5-hydroxyisourate hydrolase: uraH (QQ992_19760).
* (S)-Allantoin <=> Allantoate. (S)-Allantoin + H2O <=> Allantoate (R02425, EC 3.5.2.5). Catalysed by allantoinase: puuE (QQ992_19765).
* Urea <=> HCO3- + Ammonia. Urea + 2 H2O <=> HCO3- + 2 Ammonia (R13420, EC 3.5.1.5). Catalysed by urease subunit alpha: ureC (QQ992_14435); urease subunit beta: QQ992_14440; urease subunit gamma: QQ992_14445.
* Ammonia <=> L-Glutamine. ATP + L-Glutamate + Ammonia <=> ADP + Orthophosphate + L-Glutamine (R00253, EC 6.3.1.2). Catalysed by glutamine synthetase: QQ992_08850, glnT (QQ992_10845), QQ992_13325, QQ992_20320, QQ992_20925, glnA (QQ992_26175), QQ992_26915, QQ992_26920, QQ992_27510.
* (S)-Ureidoglycine <=> (S)-Ureidoglycolate. (S)-Ureidoglycine + H2O <=> (S)-Ureidoglycolate + Ammonia (R05554, EC 3.5.3.26). Catalysed by (S)-ureidoglycine aminohydrolase: QQ992_11615.
* (S)-Allantoin <=> (R)(-)-Allantoin (R03925, EC 5.1.99.3). Catalysed by allantoin racemase: QQ992_19885.
* Acrylic acid <=> Acrylamide. Acrylic acid + Ammonia <=> Acrylamide + H2O (R05551, EC 3.5.1.4). Catalysed by amidase: QQ992_13520, QQ992_13940, QQ992_15565.
* 3'-Phosphoadenylyl sulfate <=> Adenylyl sulfate. 3'-Phosphoadenylyl sulfate + H2O <=> Adenylyl sulfate + Orthophosphate (R00508, EC 3.1.3.7). Catalysed by 3'(2'), 5'-bisphosphate nucleotidase: cysQ (QQ992_01180).
* O-Succinyl-L-homoserine + Hydrogen sulfide <=> L-Homocysteine + Succinate (R01288, EC 2.5.1.-). Catalysed by O-succinylhomoserine sulfhydrylase: QQ992_07985.
* Hydrogen sulfide <=> Polysulfide. n Hydrogen sulfide + n Quinone <=> Polysulfide + n Hydroquinone (R10152, EC 1.8.5.4). Catalysed by sulfide:quinone oxidoreductase: QQ992_00040.
* 3-Oxoadipate <=> 3-Oxoadipyl-CoA. Succinyl-CoA + 3-Oxoadipate <=> Succinate + 3-Oxoadipyl-CoA (R02990, EC 2.8.3.6). Catalysed by 3-oxoadipate CoA-transferase, alpha subunit: QQ992_18180; 3-oxoadipate CoA-transferase, beta subunit: QQ992_18185.
* Thiosulfate <=> Sulfite. Thiosulfate + Cyanide ion <=> Sulfite + Thiocyanate (R01931, EC 2.8.1.1). Catalysed by thiosulfate/3-mercaptopyruvate sulfurtransferase: QQ992_25480, QQ992_26575; thiosulfate sulfurtransferase: glpE (QQ992_02270).
* Parapyruvate <=> Pyruvate. Parapyruvate <=> 2 Pyruvate (R00008, EC 4.1.3.17). Catalysed by 4-hydroxy-4-methyl-2-oxoglutarate aldolase: QQ992_14560.
* Carbamoyl phosphate <=> Ammonia + CO2. ATP + Ammonia + HCO3- <=> ADP + Carbamoyl phosphate + H2O (R00150, EC 2.7.2.2). Catalysed by carbamate kinase: arcC (QQ992_05280).
* D-Glucose 1-phosphate <=> UDP-glucose. UTP + D-Glucose 1-phosphate <=> Diphosphate + UDP-glucose (R00289, EC 2.7.7.9). Catalysed by UTP--glucose-1-phosphate uridylyltransferase: galU (QQ992_17835).
* UDP-glucose <=> UDP-glucuronate. UDP-glucose + H2O + 2 NAD+ <=> UDP-glucuronate + 2 NADH + 2 H+ (R00286, EC 1.1.1.22). Catalysed by UDPglucose 6-dehydrogenase: QQ992_13960.
* 4-Carboxy-4-hydroxy-2-oxoadipate <=> Pyruvate + Oxaloacetate. 4-Carboxy-4-hydroxy-2-oxoadipate <=> Oxaloacetate + Pyruvate (R00350, EC 4.1.3.17). Catalysed by 4-hydroxy-4-methyl-2-oxoglutarate aldolase: QQ992_14560.
* O-Phospho-L-serine <=> L-Serine. O-Phospho-L-serine + H2O <=> L-Serine + Orthophosphate (R00582, EC 3.1.3.3). Catalysed by phosphoserine phosphatase: serB (QQ992_25490).
* (R)-Lactate <=> Pyruvate. (R)-Lactate + NAD+ <=> Pyruvate + NADH + H+ (R00704, EC 1.1.1.28). Catalysed by D-lactate dehydrogenase: QQ992_06325.
* Ethanol <=> Acetaldehyde. Ethanol + NADP+ <=> Acetaldehyde + NADPH + H+ (R00746, EC 1.1.1.2). Catalysed by alcohol dehydrogenase (NADP+): QQ992_08260, calA (QQ992_10030).
* Ethanol <=> Acetaldehyde. Ethanol + NAD+ <=> Acetaldehyde + NADH + H+ (R00754, EC 1.1.1.1). Catalysed by S-(hydroxymethyl)glutathione dehydrogenase / alcohol dehydrogenase: QQ992_06165; alcohol dehydrogenase, propanol-preferring: adhP (QQ992_17930).
* D-Fructose 1-phosphate <=> Glycerone phosphate. D-Fructose 1-phosphate <=> Glycerone phosphate + D-Glyceraldehyde (R02568, EC 4.1.2.13). Catalysed by fructose-bisphosphate aldolase, class II: fba.
* alpha-D-Glucose <=> beta-D-Glucose (R01602, EC 5.1.3.3). Catalysed by aldose 1-epimerase: QQ992_21945.
* beta-D-Glucose <=> beta-D-Glucose 6-phosphate. ATP + beta-D-Glucose <=> ADP + beta-D-Glucose 6-phosphate (R01600, EC 2.7.1.2). Catalysed by glucokinase: QQ992_05340.
* alpha-D-Glucose <=> alpha-D-Glucose 6-phosphate. ATP + alpha-D-Glucose <=> ADP + alpha-D-Glucose 6-phosphate (R01786, EC 2.7.1.2). Catalysed by glucokinase: QQ992_05340.
* D-Glucose 1-phosphate <=> alpha-D-Glucose 6-phosphate (R00959, EC 5.4.2.2). Catalysed by phosphoglucomutase: pgm (QQ992_11335); phosphomannomutase / phosphoglucomutase: QQ992_27465.
* Butanoyl-CoA <=> Crotonoyl-CoA. Butanoyl-CoA + NAD+ <=> Crotonoyl-CoA + NADH + H+ (R01171, EC 1.3.1.44). Catalysed by enoyl-[acyl-carrier protein] reductase / trans-2-enoyl-CoA reductase (NAD+): QQ992_23900.
* Butanoyl-CoA <=> Crotonoyl-CoA. Butanoyl-CoA + FAD <=> FADH2 + Crotonoyl-CoA (R01175, EC 1.3.8.1). Catalysed by butyryl-CoA dehydrogenase: QQ992_09075.
* Pyridoxine <=> Pyridoxal. Pyridoxine + NADP+ <=> Pyridoxal + NADPH + H+ (R01708, EC 1.1.1.65). Catalysed by pyridoxine 4-dehydrogenase: QQ992_13885, QQ992_17365.
* Pyridoxamine <=> Pyridoxal. Pyridoxamine + H2O + Oxygen <=> Pyridoxal + Ammonia + Hydrogen peroxide (R01710, EC 1.4.3.5). Catalysed by pyridoxamine 5'-phosphate oxidase: pdxH (QQ992_22185).
* Pyridoxine <=> Pyridoxal. Pyridoxine + Oxygen <=> Pyridoxal + Hydrogen peroxide (R01711, EC 1.4.3.5). Catalysed by pyridoxamine 5'-phosphate oxidase: pdxH.
* L-Homoserine <=> O-Phospho-L-homoserine. ATP + L-Homoserine <=> ADP + O-Phospho-L-homoserine (R01771, EC 2.7.1.39). Catalysed by homoserine kinase type II: QQ992_00375.
* O-Phospho-L-homoserine <=> L-Threonine. O-Phospho-L-homoserine + H2O <=> L-Threonine + Orthophosphate (R01466, EC 4.2.3.1). Catalysed by threonine synthase: thrC (QQ992_05675).
* L-Threonine <=> Glycine. L-Threonine <=> Glycine + Acetaldehyde (R00751, EC 4.1.2.48). Catalysed by threonine aldolase: QQ992_01575.
* L-Homoserine <=> L-Aspartate 4-semialdehyde. L-Homoserine + NAD+ <=> L-Aspartate 4-semialdehyde + NADH + H+ (R01773, EC 1.1.1.3). Catalysed by homoserine dehydrogenase: QQ992_05670.
* L-Homoserine <=> L-Aspartate 4-semialdehyde. L-Homoserine + NADP+ <=> L-Aspartate 4-semialdehyde + NADPH + H+ (R01775, EC 1.1.1.3). Catalysed by homoserine dehydrogenase: QQ992_05670.
* L-Homoserine <=> O-Succinyl-L-homoserine. Succinyl-CoA + L-Homoserine <=> CoA + O-Succinyl-L-homoserine (R01777, EC 2.3.1.46). Catalysed by homoserine O-acetyltransferase/O-succinyltransferase: QQ992_26480.
* 2-Dehydro-3-deoxy-L-rhamnonate <=> 2,4-Diketo-3-deoxy-L-fuconate. 2-Dehydro-3-deoxy-L-rhamnonate + NAD+ <=> 2,4-Diketo-3-deoxy-L-fuconate + NADH + H+ (R11339, EC 1.1.1.401). Catalysed by 2-dehydro-3-deoxy-L-rhamnonate dehydrogenase (NAD+): QQ992_11370.
* 4-Hydroxyphenylacetate <=> 3,4-Dihydroxyphenylacetate. 4-Hydroxyphenylacetate + Oxygen + NADH + H+ <=> 3,4-Dihydroxyphenylacetate + NAD+ + H2O (R02698, EC 1.14.14.9). Catalysed by 4-hydroxyphenylacetate 3-monooxygenase: QQ992_17495, QQ992_17655.
* N-Succinyl-LL-2,6-diaminoheptanedioate <=> LL-2,6-Diaminoheptanedioate. N-Succinyl-LL-2,6-diaminoheptanedioate + H2O <=> Succinate + LL-2,6-Diaminoheptanedioate (R02734, EC 3.5.1.18). Catalysed by succinyl-diaminopimelate desuccinylase: dapE (QQ992_05985).
* LL-2,6-Diaminoheptanedioate <=> meso-2,6-Diaminoheptanedioate (R02735, EC 5.1.1.7). Catalysed by diaminopimelate epimerase: dapF (QQ992_27150).
* meso-2,6-Diaminoheptanedioate <=> L-Lysine. meso-2,6-Diaminoheptanedioate <=> L-Lysine + CO2 (R00451, EC 4.1.1.20). Catalysed by diaminopimelate decarboxylase: lysA (QQ992_08315), lysA (QQ992_27145).
* Vanillate <=> 3,4-Dihydroxybenzoate. Vanillate + Oxygen + NADH + H+ <=> 3,4-Dihydroxybenzoate + NAD+ + H2O + Formaldehyde (R05274, EC 1.14.13.82). Catalysed by vanillate monooxygenase: QQ992_10500; vanillate monooxygenase ferredoxin subunit: QQ992_10495.
* L-Fuculose 1-phosphate <=> (S)-Lactaldehyde + Glycerone phosphate. L-Fuculose 1-phosphate <=> Glycerone phosphate + (S)-Lactaldehyde (R02262, EC 4.1.2.17). Catalysed by L-fuculose-phosphate aldolase: QQ992_08175.
* D-Fructose <=> D-Fructose 1-phosphate. Protein N(pi)-phospho-L-histidine + D-Fructose <=> Protein histidine + D-Fructose 1-phosphate (R03232, EC 2.7.1.202). Catalysed by fructose PTS system EIIBC or EIIC component: QQ992_04365.
* 2-Carboxy-2,5-dihydro-5-oxofuran-2-acetate <=> 3-Carboxy-cis,cis-muconate (R03307, EC 5.5.1.2). Catalysed by 3-carboxy-cis,cis-muconate cycloisomerase: QQ992_22950.
* 2-Carboxy-2,5-dihydro-5-oxofuran-2-acetate <=> 2-Oxo-2,3-dihydrofuran-5-acetate. 2-Carboxy-2,5-dihydro-5-oxofuran-2-acetate <=> 2-Oxo-2,3-dihydrofuran-5-acetate + CO2 (R03470, EC 4.1.1.44). Catalysed by 4-carboxymuconolactone decarboxylase: QQ992_04905, QQ992_10905, pcaC (QQ992_22940).
* 3-Hydroxy-3-(4-methylpent-3-en-1-yl)glutaryl-CoA <=> 7-Methyl-3-oxo-6-octenoyl-CoA. 3-Hydroxy-3-(4-methylpent-3-en-1-yl)glutaryl-CoA <=> 7-Methyl-3-oxo-6-octenoyl-CoA + Acetate (R08090, EC 4.1.3.4). Catalysed by hydroxymethylglutaryl-CoA lyase: QQ992_11550, QQ992_12360, QQ992_15185.
* 7-Methyl-3-oxo-6-octenoyl-CoA <=> 5-Methylhex-4-enoyl-CoA + Acetyl-CoA. 7-Methyl-3-oxo-6-octenoyl-CoA + CoA <=> 5-Methylhex-4-enoyl-CoA + Acetyl-CoA (R08091, EC 2.3.1.16). Catalysed by acetyl-CoA acyltransferase: fadA.
* (2E)-5-Methylhexa-2,4-dienoyl-CoA <=> 3-Hydroxy-5-methylhex-4-enoyl-CoA. (2E)-5-Methylhexa-2,4-dienoyl-CoA + H2O <=> 3-Hydroxy-5-methylhex-4-enoyl-CoA (R08093, EC 4.2.1.17). Catalysed by enoyl-CoA hydratase: QQ992_09080, paaF; 3-hydroxyacyl-CoA dehydrogenase / enoyl-CoA hydratase / 3-hydroxybutyryl-CoA epimerase / enoyl-CoA isomerase: fadB.
* 3-Hydroxy-5-methylhex-4-enoyl-CoA <=> 5-Methyl-3-oxo-4-hexenoyl-CoA. 3-Hydroxy-5-methylhex-4-enoyl-CoA + NAD+ <=> 5-Methyl-3-oxo-4-hexenoyl-CoA + NADH + H+ (R08094, EC 1.1.1.35). Catalysed by 3-hydroxyacyl-CoA dehydrogenase / enoyl-CoA hydratase / 3-hydroxybutyryl-CoA epimerase / enoyl-CoA isomerase: fadB.
* 5-Methyl-3-oxo-4-hexenoyl-CoA <=> 3-Methylcrotonyl-CoA. 5-Methyl-3-oxo-4-hexenoyl-CoA + CoA <=> 3-Methylcrotonyl-CoA + Acetyl-CoA (R08095, EC 2.3.1.16). Catalysed by acetyl-CoA acyltransferase: fadA.
* 2-Aminoethylphosphonate <=> Phosphonoacetaldehyde. 2-Aminoethylphosphonate + Pyruvate <=> Phosphonoacetaldehyde + L-Alanine (R04152, EC 2.6.1.37). Catalysed by 2-aminoethylphosphonate-pyruvate transaminase: QQ992_09035.
* O-Phospho-L-serine <=> 3-Phosphonooxypyruvate. O-Phospho-L-serine + 2-Oxoglutarate <=> 3-Phosphonooxypyruvate + L-Glutamate (R04173, EC 2.6.1.52). Catalysed by phosphoserine aminotransferase: serC (QQ992_06915).
* 2,3,4,5-Tetrahydrodipicolinate <=> (2S,4S)-4-Hydroxy-2,3,4,5-tetrahydrodipicolinate. 2,3,4,5-Tetrahydrodipicolinate + NAD+ + H2O <=> (2S,4S)-4-Hydroxy-2,3,4,5-tetrahydrodipicolinate + NADH + H+ (R04198, EC 1.17.1.8). Catalysed by 4-hydroxy-tetrahydrodipicolinate reductase: dapB (QQ992_24475).
* 2,3,4,5-Tetrahydrodipicolinate <=> (2S,4S)-4-Hydroxy-2,3,4,5-tetrahydrodipicolinate. 2,3,4,5-Tetrahydrodipicolinate + NADP+ + H2O <=> (2S,4S)-4-Hydroxy-2,3,4,5-tetrahydrodipicolinate + NADPH + H+ (R04199, EC 1.17.1.8). Catalysed by 4-hydroxy-tetrahydrodipicolinate reductase: dapB.
* 3-Chloro-cis,cis-muconate <=> Protoanemonin. 3-Chloro-cis,cis-muconate <=> Protoanemonin + Hydrochloric acid + CO2 (R05390, EC 5.5.1.1). Catalysed by muconate cycloisomerase: QQ992_10685.
* 2,3,4,5-Tetrahydrodipicolinate <=> N-Succinyl-2-L-amino-6-oxoheptanedioate. Succinyl-CoA + 2,3,4,5-Tetrahydrodipicolinate + H2O <=> CoA + N-Succinyl-2-L-amino-6-oxoheptanedioate (R04365, EC 2.3.1.117). Catalysed by 2,3,4,5-tetrahydropyridine-2,6-dicarboxylate N-succinyltransferase: dapD (QQ992_06010).
* N-Succinyl-LL-2,6-diaminoheptanedioate <=> N-Succinyl-2-L-amino-6-oxoheptanedioate. N-Succinyl-LL-2,6-diaminoheptanedioate + 2-Oxoglutarate <=> N-Succinyl-2-L-amino-6-oxoheptanedioate + L-Glutamate (R04475, EC 2.6.1.17). Catalysed by acetylornithine/N-succinyldiaminopimelate aminotransferase: QQ992_01840; N-succinyldiaminopimelate aminotransferase: dapC (QQ992_06035).
* Ethanol <=> Acetaldehyde. Ethanol + 2 Ferricytochrome c <=> 2 Ferrocytochrome c + Acetaldehyde + 2 H+ (R05198, EC 1.1.2.8). Catalysed by alcohol dehydrogenase (cytochrome c): pedH (QQ992_15230), exaA (QQ992_15255).
* 2-Chloroethanol <=> Chloroacetaldehyde. 2-Chloroethanol + 2 Ferricytochrome c <=> Chloroacetaldehyde + 2 Ferrocytochrome c + 2 H+ (R05285, EC 1.1.2.8). Catalysed by alcohol dehydrogenase (cytochrome c): pedH, exaA.
* Chloroacetaldehyde <=> Chloroacetic acid. Chloroacetaldehyde + NAD+ + H2O <=> Chloroacetic acid + NADH + H+ (R05286, EC 1.2.1.3). Catalysed by aldehyde dehydrogenase (NAD+): QQ992_12685.
* 4-Methylmuconolactone <=> 3-Methyl-cis,cis-hexadienedioate (R05300, EC 5.5.1.1). Catalysed by muconate cycloisomerase: QQ992_10685.
* trans-3-Chloro-2-propene-1-ol <=> trans-3-Chloroallyl aldehyde. trans-3-Chloro-2-propene-1-ol + NAD+ <=> trans-3-Chloroallyl aldehyde + NADH + H+ (R05233, EC 1.1.1.1). Catalysed by S-(hydroxymethyl)glutathione dehydrogenase / alcohol dehydrogenase: QQ992_06165; alcohol dehydrogenase, propanol-preferring: adhP.
* trans-3-Chloroallyl aldehyde <=> trans-3-Chloroacrylic acid. trans-3-Chloroallyl aldehyde + H2O <=> trans-3-Chloroacrylic acid + 2 H+ (R05237, EC 1.2.1.3). Catalysed by aldehyde dehydrogenase (NAD+): QQ992_12685.
* cis-3-Chloro-2-propene-1-ol <=> cis-3-Chloroallyl aldehyde. cis-3-Chloro-2-propene-1-ol + NAD+ <=> cis-3-Chloroallyl aldehyde + NADH + H+ (R05234, EC 1.1.1.1). Catalysed by S-(hydroxymethyl)glutathione dehydrogenase / alcohol dehydrogenase: QQ992_06165; alcohol dehydrogenase, propanol-preferring: adhP.
* cis-3-Chloroallyl aldehyde <=> cis-3-Chloroacrylic acid. cis-3-Chloroallyl aldehyde + H2O <=> cis-3-Chloroacrylic acid + 2 H+ (R05238, EC 1.2.1.3). Catalysed by aldehyde dehydrogenase (NAD+): QQ992_12685.
* Phenylacetaldehyde <=> Phenylacetic acid. Phenylacetaldehyde + NAD+ + H2O <=> Phenylacetic acid + NADH + H+ (R02536, EC 1.2.1.39). Catalysed by phenylacetaldehyde dehydrogenase: QQ992_12000, QQ992_17690.
* Benzoylacetyl-CoA <=> Benzoyl-CoA. Benzoylacetyl-CoA + CoA <=> Benzoyl-CoA + Acetyl-CoA (R05506, EC 2.3.1.16). Catalysed by acetyl-CoA acyltransferase: fadA.
* Phenylpropanoate <=> cis-3-(Carboxy-ethyl)-3,5-cyclo-hexadiene-1,2-diol. Phenylpropanoate + Oxygen + NADH + H+ <=> cis-3-(Carboxy-ethyl)-3,5-cyclo-hexadiene-1,2-diol + NAD+ (R06782, EC 1.14.12.19). Catalysed by 3-phenylpropionate/trans-cinnamate dioxygenase ferredoxin reductase component: QQ992_12700.
* 4-Chlorocatechol <=> 3-Chloro-cis,cis-muconate. 4-Chlorocatechol + Oxygen <=> 3-Chloro-cis,cis-muconate (R04258, EC 1.13.11.1). Catalysed by catechol 1,2-dioxygenase: catA.
* 1-Hydroxy-2-naphthoate <=> Naphthalene-1,2-diol. 1-Hydroxy-2-naphthoate + NADH + H+ + Oxygen <=> Naphthalene-1,2-diol + CO2 + NAD+ + H2O (R05632, EC 1.14.13.1). Catalysed by salicylate hydroxylase: salA.
* 3-Methylsalicylate <=> 2,3-Dihydroxytoluene. 3-Methylsalicylate + Oxygen + NADH + H+ <=> 2,3-Dihydroxytoluene + NAD+ + CO2 + H2O (R06915, EC 1.14.13.1). Catalysed by salicylate hydroxylase: salA.
* 1-Hydroxymethylnaphthalene <=> 1-Naphthaldehyde. 1-Hydroxymethylnaphthalene + NAD+ <=> 1-Naphthaldehyde + NADH + H+ (R06917, EC 1.1.1.1). Catalysed by S-(hydroxymethyl)glutathione dehydrogenase / alcohol dehydrogenase: QQ992_06165; alcohol dehydrogenase, propanol-preferring: adhP.
* (2-Naphthyl)methanol <=> 2-Naphthaldehyde. (2-Naphthyl)methanol + NAD+ <=> 2-Naphthaldehyde + NADH + H+ (R06927, EC 1.1.1.1). Catalysed by S-(hydroxymethyl)glutathione dehydrogenase / alcohol dehydrogenase: QQ992_06165; alcohol dehydrogenase, propanol-preferring: adhP.
* 4-Hydroxymethylsalicylate <=> 4-Hydroxymethylcatechol. 4-Hydroxymethylsalicylate + Oxygen + NADH + H+ <=> 4-Hydroxymethylcatechol + NAD+ + H2O + CO2 (R06936, EC 1.14.13.1). Catalysed by salicylate hydroxylase: salA.
* 4-Methylsalicylate <=> 4-Methylcatechol. 4-Methylsalicylate + Oxygen + NADH + H+ <=> 4-Methylcatechol + NAD+ + H2O + CO2 (R06939, EC 1.14.13.1). Catalysed by salicylate hydroxylase: salA.
* 2-Phenylacetamide <=> Phenylacetic acid. 2-Phenylacetamide + H2O <=> Phenylacetic acid + Ammonia (R02540, EC 3.5.1.4). Catalysed by amidase: QQ992_13520, QQ992_13940, QQ992_15565.
* Benzamide <=> Benzoate. Benzamide + H2O <=> Benzoate + Ammonia (R05590, EC 3.5.1.4). Catalysed by amidase: QQ992_13520, QQ992_13940, QQ992_15565.
* Trinitrotoluene <=> 4-Hydroxylamino-2,6-dinitrotoluene. Trinitrotoluene + 2 NADPH + 2 H+ <=> 4-Hydroxylamino-2,6-dinitrotoluene + 2 NADP+ + H2O (R08014, EC 1.-.-.-). Catalysed by nitroreductase / dihydropteridine reductase: QQ992_16305; N-ethylmaleimide reductase: QQ992_13185, QQ992_17340.
* Trinitrotoluene <=> 4-Hydroxylamino-2,6-dinitrotoluene. Trinitrotoluene + 2 NADH + 2 H+ <=> 4-Hydroxylamino-2,6-dinitrotoluene + 2 NAD+ + H2O (R08017, EC 1.-.-.-). Catalysed by nitroreductase / dihydropteridine reductase: QQ992_16305; N-ethylmaleimide reductase: QQ992_13185, QQ992_17340.
* Trinitrotoluene <=> 2-Hydroxylamino-4,6-dinitrotoluene. Trinitrotoluene + 2 NADH + 2 H+ <=> 2-Hydroxylamino-4,6-dinitrotoluene + 2 NAD+ + H2O (R08042, EC 1.-.-.-). Catalysed by nitroreductase / dihydropteridine reductase: QQ992_16305; N-ethylmaleimide reductase: QQ992_13185, QQ992_17340.
* 2-Fluorobenzoate <=> 2-Fluorocyclohexadiene-cis,cis-1,2-diol-1-carboxylate. 2-Fluorobenzoate + NADH + H+ + Oxygen <=> 2-Fluorocyclohexadiene-cis,cis-1,2-diol-1-carboxylate + NAD+ (R08100, EC 1.14.12.10). Catalysed by benzoate/toluate 1,2-dioxygenase subunit alpha: benA; benzoate/toluate 1,2-dioxygenase subunit beta: benB; benzoate/toluate 1,2-dioxygenase reductase component: benC.
* 2-Fluorobenzoate <=> 6-Fluorocyclohexadiene-cis,cis-1,2-diol-1-carboxylate. 2-Fluorobenzoate + NADH + H+ + Oxygen <=> 6-Fluorocyclohexadiene-cis,cis-1,2-diol-1-carboxylate + NAD+ (R08101, EC 1.14.12.10). Catalysed by benzoate/toluate 1,2-dioxygenase subunit alpha: benA; benzoate/toluate 1,2-dioxygenase subunit beta: benB; benzoate/toluate 1,2-dioxygenase reductase component: benC.
* 3-Fluorocatechol <=> 2-Fluoro-cis,cis-muconate. 3-Fluorocatechol + Oxygen <=> 2-Fluoro-cis,cis-muconate (R08114, EC 1.13.11.1). Catalysed by catechol 1,2-dioxygenase: catA.
* 4-Fluorocatechol <=> 3-Fluoro-cis,cis-muconate. 4-Fluorocatechol + Oxygen <=> 3-Fluoro-cis,cis-muconate (R08115, EC 1.13.11.1). Catalysed by catechol 1,2-dioxygenase: catA.
* 3-Fluoro-cis,cis-muconate <=> 4-Fluoromuconolactone (R08116, EC 5.5.1.1). Catalysed by muconate cycloisomerase: QQ992_10685.
* 3-Fluorobenzoate <=> 3-Fluorocyclohexadiene-cis,cis-1,2-diol-1-carboxylate. 3-Fluorobenzoate + NADH + Oxygen + H+ <=> 3-Fluorocyclohexadiene-cis,cis-1,2-diol-1-carboxylate + NAD+ (R08108, EC 1.14.12.10). Catalysed by benzoate/toluate 1,2-dioxygenase subunit alpha: benA; benzoate/toluate 1,2-dioxygenase subunit beta: benB; benzoate/toluate 1,2-dioxygenase reductase component: benC.
* 3-Fluorocyclohexadiene-cis,cis-1,2-diol-1-carboxylate <=> 3-Fluorocatechol. 3-Fluorocyclohexadiene-cis,cis-1,2-diol-1-carboxylate + NAD+ <=> 3-Fluorocatechol + NADH + CO2 + H+ (R08111, EC 1.3.1.25). Catalysed by dihydroxycyclohexadiene carboxylate dehydrogenase: QQ992_13220.
* 3-Fluorobenzoate <=> 5-Fluorocyclohexadiene-cis,cis-1,2-diol-1-carboxylate. 3-Fluorobenzoate + NADH + H+ + Oxygen <=> 5-Fluorocyclohexadiene-cis,cis-1,2-diol-1-carboxylate + NAD+ (R08109, EC 1.14.12.10). Catalysed by benzoate/toluate 1,2-dioxygenase subunit alpha: benA; benzoate/toluate 1,2-dioxygenase subunit beta: benB; benzoate/toluate 1,2-dioxygenase reductase component: benC.
* 5-Fluorocyclohexadiene-cis,cis-1,2-diol-1-carboxylate <=> 4-Fluorocatechol. 5-Fluorocyclohexadiene-cis,cis-1,2-diol-1-carboxylate + NAD+ <=> 4-Fluorocatechol + NADH + CO2 + H+ (R08112, EC 1.3.1.25). Catalysed by dihydroxycyclohexadiene carboxylate dehydrogenase: QQ992_13220.
* 4-Fluorobenzoate <=> 4-Fluorocyclohexadiene-cis,cis-1,2-diol-1-carboxylate. 4-Fluorobenzoate + NADH + H+ + Oxygen <=> 4-Fluorocyclohexadiene-cis,cis-1,2-diol-1-carboxylate + NAD+ (R08110, EC 1.14.12.10). Catalysed by benzoate/toluate 1,2-dioxygenase subunit alpha: benA; benzoate/toluate 1,2-dioxygenase subunit beta: benB; benzoate/toluate 1,2-dioxygenase reductase component: benC.
* 4-Fluorocyclohexadiene-cis,cis-1,2-diol-1-carboxylate <=> 4-Fluorocatechol. 4-Fluorocyclohexadiene-cis,cis-1,2-diol-1-carboxylate + NAD+ <=> 4-Fluorocatechol + NADH + CO2 + H+ (R08113, EC 1.3.1.25). Catalysed by dihydroxycyclohexadiene carboxylate dehydrogenase: QQ992_13220.
* L-Fuconate <=> 2-Dehydro-3-deoxy-L-fuconate. L-Fuconate <=> 2-Dehydro-3-deoxy-L-fuconate + H2O (R03688, EC 4.2.1.68). Catalysed by L-fuconate dehydratase: QQ992_14500.
* Tetrachlorocatechol <=> Tetrachloro-cis,cis-muconate. Tetrachlorocatechol + Oxygen <=> Tetrachloro-cis,cis-muconate (R09134, EC 1.13.11.1). Catalysed by catechol 1,2-dioxygenase: catA.
* Ethanol <=> Acetaldehyde. Ethanol + Ubiquinone <=> Acetaldehyde + Ubiquinol (R09479, EC 1.1.5.5). Catalysed by alcohol dehydrogenase (quinone), cytochrome c subunit: QQ992_11095, QQ992_12405.
* Methanesulfonic acid <=> Sulfite. Methanesulfonic acid + Reduced FMN + Oxygen <=> FMN + Sulfite + H2O + Formaldehyde (R10206, EC 1.14.14.34, 1.14.14.5). Catalysed by FMN reductase: ssuE (QQ992_01050), msuE (QQ992_15900); alkanesulfonate monooxygenase: ssuD (QQ992_01060), QQ992_10055, QQ992_10085, QQ992_10125, QQ992_15040.
* 3,24-Dioxocholest-4-en-26-oyl-CoA <=> 3-Oxochol-4-en-24-oyl-CoA. 3,24-Dioxocholest-4-en-26-oyl-CoA + CoA <=> 3-Oxochol-4-en-24-oyl-CoA + Propanoyl-CoA (R13467, EC 2.3.1.16). Catalysed by acetyl-CoA acyltransferase: fadA.
* 3,22-Dioxochol-4-en-24-oyl-CoA <=> 3-Oxopregnene-20-carboxyl-CoA. 3,22-Dioxochol-4-en-24-oyl-CoA + CoA <=> 3-Oxopregnene-20-carboxyl-CoA + Acetyl-CoA (R13471, EC 2.3.1.16). Catalysed by acetyl-CoA acyltransferase: fadA.
* 3-[(3aS,4S,5R,7aS)-5-Hydroxy-7a-methyl-1-oxooctahydro-1H-inden-4-yl]-3-oxopropanoyl-CoA <=> (3aS,4S,5R,7aS)-5-Hydroxy-7a-methyl-1-oxooctahydro-1H-indene-4-carboxyl-CoA + Acetyl-CoA. 3-[(3aS,4S,5R,7aS)-5-Hydroxy-7a-methyl-1-oxooctahydro-1H-inden-4-yl]-3-oxopropanoyl-CoA + CoA <=> (3aS,4S,5R,7aS)-5-Hydroxy-7a-methyl-1-oxooctahydro-1H-indene-4-carboxyl-CoA + Acetyl-CoA (R13479, EC 2.3.1.16). Catalysed by acetyl-CoA acyltransferase: fadA.
* 9-Carboxy-6-methyl-3,7-dioxononanoyl-CoA <=> 7-Carboxy-4-methyl-5-oxoheptanoyl-CoA. 9-Carboxy-6-methyl-3,7-dioxononanoyl-CoA + CoA <=> 7-Carboxy-4-methyl-5-oxoheptanoyl-CoA + Acetyl-CoA (R13483, EC 2.3.1.16). Catalysed by acetyl-CoA acyltransferase: fadA.

## Other genes on the map
* fdx (QQ992_04690): ISC system 2Fe-2S type ferredoxin [K04755]
* QQ992_12730: 2Fe-2S iron-sulfur cluster-binding protein [K04755]
* sfnG (QQ992_08895): dimethyl sulfone monooxygenase SfnG [K17228; EC 1.14.14.35]

## Modules complete in this genome
* Pentose phosphate pathway (Pentose phosphate cycle) (M00004)
* Pentose phosphate pathway, oxidative phase, glucose-6P => ribulose-5P (M00006)
* Pentose phosphate pathway, non-oxidative phase, fructose-6P => ribose-5P (M00007)
* Entner-Doudoroff pathway, glucose-6P => glyceraldehyde-3P + pyruvate (M00008)
* Assimilatory sulfate reduction, sulfate => H2S (M00176)
* Homoprotocatechuate degradation, homoprotocatechuate => 2-oxohept-3-enedioate (M00533)
* Benzene degradation, benzene => catechol (M00548)
* Benzoate degradation, benzoate => catechol / methylbenzoate => methylcatechol (M00551)
* Catechol ortho-cleavage, catechol => 3-oxoadipate (M00568)
* CAM (Crassulacean acid metabolism), dark (M00168)
* Lysine degradation, bacteria, L-lysine => glutarate => succinate/acetyl-CoA (M00957)
* Lysine degradation, bacteria, L-lysine => D-lysine => succinate (M00960)
* Methylcitrate cycle (M00982)

## Related pathways
* Glycolysis / Gluconeogenesis; Citrate cycle (TCA cycle); Pentose phosphate pathway; Fructose and mannose metabolism; Ascorbate and aldarate metabolism; Purine metabolism; Glycine, serine and threonine metabolism; Lysine biosynthesis; Lysine degradation; Tyrosine metabolism; Phenylalanine metabolism; Chlorocyclohexane and chlorobenzene degradation; Benzoate degradation; Fluorobenzoate degradation; Phosphonate and phosphinate metabolism; Inositol phosphate metabolism; Pyruvate metabolism; Dioxin degradation; Xylene degradation; Toluene degradation; Polycyclic aromatic hydrocarbon degradation; Chloroalkane and chloroalkene degradation; Naphthalene degradation; Aminobenzoate degradation; Glyoxylate and dicarboxylate metabolism; Nitrotoluene degradation; Styrene degradation; Methane metabolism; Carbon fixation by Calvin cycle; Other carbon fixation pathways; Vitamin B6 metabolism; Nicotinate and nicotinamide metabolism; Atrazine degradation; Pinene, camphor and geraniol degradation; Nitrogen metabolism; Sulfur metabolism; Caprolactam degradation
